One subsystem of Model Exported from COBRA Toolbox (emilpaulitz/PCM), a genome-scale metabolic model of an organism or community that the file does not name: 48 reactions and 22 genes.

1. G1P adenylyltransferase, EC 2.7.7.27
   Adenosine 5-triphosphate + H+, proton + Glucose 1-phosphate => Diphosphate, Pyrophosphate + ADP-Glucose  (chloroplast)
   Genes: ATCol_0_2G27390 and ATCol_0_5G46200
   KEGG R00948

2. UDPG pyrophosphorylase (reversible), EC 2.7.7.9
   Diphosphate, Pyrophosphate + UDP-Glucose => Uridine triphosphate + H+, proton + Glucose 1-phosphate  (chloroplast)
   Genes: ATCol_0_3G49910
   KEGG R00289

3. UDPG pyrophosphorylase, EC 2.7.7.9
   Uridine triphosphate + H+, proton + Glucose 1-phosphate => Diphosphate, Pyrophosphate + UDP-Glucose  (chloroplast)
   Genes: ATCol_0_3G49910
   KEGG R00289

4. UDP-glucose:glycogen 4-alpha-D-glucosyltransferase, EC 2.4.1.242
   UDP-Glucose + Starch, X+1 glucose units => Uridine diphosphate + H+, proton + Starch, X+2 glucose units  (chloroplast)
   Genes: ATCol_0_1G38770

5. G1P adenylyltransferase, EC 2.7.7.27
   Adenosine 5-triphosphate + H+, proton + Glucose 1-phosphate => Diphosphate, Pyrophosphate + ADP-Glucose  (chloroplast)
   Genes: ATCol_0_5G26180 and ATCol_0_5G46200
   KEGG R00948

6. ADP-glucose glucose-1-phosphohydrolase
   H2O, water + ADP-Glucose => Adenosine 5-monophosphate + 2 H+, proton + Glucose 1-phosphate  (chloroplast)
   Genes: ATCol_0_4G23520
   Note: Imported from aragem model, gpr from Uniprot

7. G1P adenylyltransferase, EC 2.7.7.27
   Adenosine 5-triphosphate + H+, proton + Glucose 1-phosphate => Diphosphate, Pyrophosphate + ADP-Glucose  (chloroplast)
   Genes: ATCol_0_2G27390 and At1g05610
   KEGG R00948

8. starch synthase, EC 2.4.1.21
   H2O, water + ADP-Glucose => Adenosine 5-diphosphate + H+, proton + Starch, X+1 glucose units  (chloroplast)
   Genes: ATCol_0_3G10200
   KEGG R06049

9. G1P adenylyltransferase, EC 2.7.7.27
   Adenosine 5-triphosphate + H+, proton + Glucose 1-phosphate => Diphosphate, Pyrophosphate + ADP-Glucose  (chloroplast)
   Genes: ATCol_0_5G26180 and At1g05610
   KEGG R00948

10. starch synthase, EC 2.4.1.21
   H2O, water + ADP-Glucose => Adenosine 5-diphosphate + H+, proton + Starch, X+1 glucose units  (chloroplast)
   Genes: ATCol_0_5G30300
   KEGG R06049

11. G1P adenylyltransferase, EC 2.7.7.27
   Adenosine 5-triphosphate + H+, proton + Glucose 1-phosphate => Diphosphate, Pyrophosphate + ADP-Glucose  (chloroplast)
   Genes: ATCol_0_5G46200 and At1g27680
   KEGG R00948

12. starch synthase, EC 2.4.1.21
   ADP-Glucose + Starch, X+1 glucose units => Adenosine 5-diphosphate + H+, proton + Starch, X+2 glucose units  (chloroplast)
   Genes: ATCol_0_3G10200
   KEGG R06049

13. G1P adenylyltransferase, EC 2.7.7.27
   Adenosine 5-triphosphate + H+, proton + Glucose 1-phosphate => Diphosphate, Pyrophosphate + ADP-Glucose  (chloroplast)
   Genes: At1g05610 and At1g27680
   KEGG R00948

14. starch synthase, EC 2.4.1.21
   ADP-Glucose + Starch, X+1 glucose units => Adenosine 5-diphosphate + H+, proton + Starch, X+2 glucose units  (chloroplast)
   Genes: ATCol_0_5G30300
   KEGG R06049

15. ATP:D-fructose 6-phosphotransferase
   Adenosine 5-triphosphate + H+, proton + D-Fructose => Adenosine 5-diphosphate + D-Fructose 6-phosphate  (chloroplast)
   Genes: ATCol_0_1G57910

16. UDP-glucose:D-fructose-6-phosphate 2-alpha-D-glucosyltransferase
   UDP-Glucose + D-Fructose 6-phosphate => Uridine diphosphate + H+, proton + Sucrose 6'-phosphate  (chloroplast)
   Note: Evidence and GPR from Uniprot or BRENDA

17. alpha-D-glucose 1,6-phosphomutase, EC 5.4.2.2
   2 H+, proton + Glucose 1-phosphate => D-Glucose 6-phosphate  (chloroplast)
   Genes: ATCol_0_5G49490

18. D-glucose-6-phosphate aldose-ketose-isomerase, EC 5.3.1.9
   D-Glucose 6-phosphate => D-Fructose 6-phosphate  (chloroplast)
   Genes: ATCol_0_4G35980

19. D-glucose-6-phosphate aldose-ketose-isomerase (reversible), EC 5.3.1.9
   D-Fructose 6-phosphate => D-Glucose 6-phosphate  (chloroplast)
   Genes: ATCol_0_4G35980

20. alpha-D-glucose 1,6-phosphomutase (reversible), EC 5.4.2.2
   D-Glucose 6-phosphate => 2 H+, proton + Glucose 1-phosphate  (chloroplast)
   Genes: ATCol_0_5G49490

21. Phosphoglucomutase (reversible), EC 5.4.2.2
   Glucose 1-phosphate => beta-D-glucose 6-phosphate  (chloroplast)
   Genes: ATCol_0_5G49490
   KEGG R08639

22. Phosphoglucomutase, EC 5.4.2.2
   beta-D-glucose 6-phosphate => Glucose 1-phosphate  (chloroplast)
   Genes: ATCol_0_5G49490
   KEGG R08639

23. 1,4-alpha-D-Glucan:orthophosphate alpha-D-glucosyltransferase (reversible), EC 3.2.1.1, 2.4.1.1
   Glucose 1-phosphate + Starch, X+2 glucose units => Orthophosphate + Starch, X+3 glucose units  (chloroplast)
   Genes: ATCol_0_1G61000

24. disproportionating enzyme, EC 2.4.1.25
   2 Starch, X+3 glucose units => Glucose + Starch, X+5 glucose units  (chloroplast)
   Genes: ATCol_0_5G61810
   KEGG R06069

25. amylase, EC 3.2.1.1, 3.2.1.2
   H2O, water + Starch, X+5 glucose units => Maltose + Starch, X+3 glucose units  (chloroplast)
   Genes: ATCol_0_1G61000 and ATCol_0_3G32200
   KEGG R06159

26. disproportionating enzyme, EC 2.4.1.25
   Maltose + Starch, X+1 glucose units => Glucose + Starch, X+2 glucose units  (chloroplast)
   Genes: ATCol_0_5G61810
   KEGG R06069

27. disproportionating enzyme, EC 2.4.1.25
   Maltose + Starch, X+2 glucose units => Glucose + Starch, X+3 glucose units  (chloroplast)
   Genes: ATCol_0_5G61810
   KEGG R06069

28. 1,4-alpha-D-Glucan:orthophosphate alpha-D-glucosyltransferase, EC 3.2.1.1, 2.4.1.1
   Orthophosphate + Starch, X+3 glucose units => Glucose 1-phosphate + Starch, X+2 glucose units  (chloroplast)
   Genes: ATCol_0_1G61000

29. UDP-glucose:glycogen 4-alpha-D-glucosyltransferase, EC 2.4.1.242
   UDP-Glucose + Starch, X+2 glucose units => Uridine diphosphate + H+, proton + Starch, X+3 glucose units  (chloroplast)
   Genes: ATCol_0_1G38770

30. NDP-glucose:1,4-alpha-D-glucan 4-alpha-D-glucosyltransferase (reversible), EC 2.4.1.242
   NDP + Starch, X+3 glucose units => NDP-glucose + Starch, X+2 glucose units  (chloroplast)
   Genes: ATCol_0_1G38770

31. NDP-glucose:1,4-alpha-D-glucan 4-alpha-D-glucosyltransferase, EC 2.4.1.242
   NDP-glucose + Starch, X+1 glucose units => NDP + Starch, X+2 glucose units  (chloroplast)
   Genes: ATCol_0_1G38770

32. NDP-glucose:1,4-alpha-D-glucan 4-alpha-D-glucosyltransferase (reversible), EC 2.4.1.242
   NDP + Starch, X+2 glucose units => NDP-glucose + Starch, X+1 glucose units  (chloroplast)
   Genes: ATCol_0_1G38770

33. NDP-glucose:1,4-alpha-D-glucan 4-alpha-D-glucosyltransferase, EC 2.4.1.242
   NDP-glucose + Starch, X+2 glucose units => NDP + Starch, X+3 glucose units  (chloroplast)
   Genes: ATCol_0_1G38770

34. amylase, EC 3.2.1.1, 3.2.1.2
   H2O, water + Starch, X+3 glucose units => Maltose + Starch, X+1 glucose units  (chloroplast)
   Genes: ATCol_0_1G61000 and ATCol_0_3G32200
   KEGG R06159

35. amylase, EC 3.2.1.1, 3.2.1.2
   H2O, water + Starch, X+3 glucose units => Maltose + Starch, X+1 glucose units  (chloroplast)
   Genes: ATCol_0_1G61000 and ATCol_0_4G15280
   KEGG R06159

36. amylase, EC 3.2.1.1, 3.2.1.2
   H2O, water + Starch, X+3 glucose units => Maltose + Starch, X+1 glucose units  (chloroplast)
   Genes: ATCol_0_1G61000 and At2g32290
   KEGG R06159

37. amylase, EC 3.2.1.1, 3.2.1.2
   H2O, water + Starch, X+3 glucose units => Maltose + Starch, X+1 glucose units  (chloroplast)
   Genes: ATCol_0_1G61000 and At4g15210
   KEGG R06159

38. amylase, EC 3.2.1.1, 3.2.1.2
   H2O, water + Starch, X+3 glucose units => Maltose + Starch, X+1 glucose units  (chloroplast)
   Genes: ATCol_0_1G61000 and At4g17090
   KEGG R06159

39. amylase, EC 3.2.1.1, 3.2.1.2
   H2O, water + Starch, X+3 glucose units => Maltose + Starch, X+1 glucose units  (chloroplast)
   Genes: ATCol_0_1G61000 and At5g18670
   KEGG R06159

40. (starch) phosphorylase, EC 3.2.1.1, 2.4.1.1
   Orthophosphate + Starch, X+2 glucose units => Glucose 1-phosphate + Starch, X+1 glucose units  (chloroplast)
   Genes: ATCol_0_1G61000 and At3g46970

41. starch synthase, EC 2.4.1.21
   ADP-Glucose + Starch, X+2 glucose units => Adenosine 5-diphosphate + H+, proton + Starch, X+3 glucose units  (chloroplast)
   Genes: ATCol_0_3G10200
   KEGG R06049

42. starch synthase, EC 2.4.1.21
   ADP-Glucose + Starch, X+2 glucose units => Adenosine 5-diphosphate + H+, proton + Starch, X+3 glucose units  (chloroplast)
   Genes: ATCol_0_5G30300
   KEGG R06049

43. amylase, EC 3.2.1.1, 3.2.1.2
   H2O, water + Starch, X+5 glucose units => Maltose + Starch, X+3 glucose units  (chloroplast)
   Genes: ATCol_0_1G61000 and ATCol_0_4G15280
   KEGG R06159

44. amylase, EC 3.2.1.1, 3.2.1.2
   H2O, water + Starch, X+5 glucose units => Maltose + Starch, X+3 glucose units  (chloroplast)
   Genes: ATCol_0_1G61000 and At2g32290
   KEGG R06159

45. amylase, EC 3.2.1.1, 3.2.1.2
   H2O, water + Starch, X+5 glucose units => Maltose + Starch, X+3 glucose units  (chloroplast)
   Genes: ATCol_0_1G61000 and At4g15210
   KEGG R06159

46. amylase, EC 3.2.1.1, 3.2.1.2
   H2O, water + Starch, X+5 glucose units => Maltose + Starch, X+3 glucose units  (chloroplast)
   Genes: ATCol_0_1G61000 and At4g17090
   KEGG R06159

47. amylase, EC 3.2.1.1, 3.2.1.2
   H2O, water + Starch, X+5 glucose units => Maltose + Starch, X+3 glucose units  (chloroplast)
   Genes: ATCol_0_1G61000 and At5g18670
   KEGG R06159

48. sucrose-6F-phosphate phosphohydrolase
   H2O, water + Sucrose 6'-phosphate => Orthophosphate + 2 H+, proton + Sucrose  (chloroplast)
   Note: Evidence and GPR from Uniprot or BRENDA

Subsystem: Starch and sucrose metabolism